Lipid Metabolism in an organism or community that the file does not name
Subsystem of SRR9220025.asm1 (Gibbons-Lab/2021_microbiome_course_data), a genome-scale metabolic model of an organism or community that the file does not name. It holds 11 reactions and 7 genes.
The model file names no subsystems; reactions are grouped by the subsystem or pathway that their identifiers have in BiGG, VMH, KEGG or MetaCyc, so a group may be only a fragment of its pathway.

- (S)-3-Methyl-2-oxopentanoate + H+ + Lipoamide → S-(2-Methylbutanoyl)-dihydrolipoamide + CO2 in the cytosol. 3-Methyl-2-oxopentanoate:lipoamide oxidoreductase(decarboxylating and acceptor-2-methylpropanoylating) (EC 1.2.4.4), encoded by k141_28_47 and k141_28_48.
- S-(2-Methylbutanoyl)-dihydrolipoamide + CoA ⇌ 2-Methylbutanoyl-CoA + Dihydrolipoamide in the cytosol. S-2-methylbutanoyl-CoA enzyme N6-dihydrolipoyllysine, no gene assigned.
- Dihydrolipoamide + Isobutyryl-CoA ⇌ S-(2-Methylpropanoyl)-dihydrolipoamide + CoA + H+ in the cytosol. 2-methylpropanoyl-CoA enzyme N6-dihydrolipoyllysine, no gene assigned.
- 3-Methyl-2-oxobutanoate + Lipoamide → S-(2-Methylpropanoyl)-dihydrolipoamide + CO2 in the cytosol. BKDA2, encoded by k141_28_47 and k141_28_48.
- ATP + (R)-Glycerate → 3-Phospho-D-glycerate + ADP + H+ in the cytosol. Glycerate kinase, encoded by k141_40_25.
- Sn-Glycero-3-phosphocholine + H2O → Choline + Glycerol 3-phosphate + H+ in the extracellular space. Glycerophosphodiester phosphodiesterase (Glycerophosphocholine), encoded by k141_37_168 or k141_39_102.
- Glycerophosphoglycerol + H2O → Glycerol 3-phosphate + Glycerol + H+ in the extracellular space. Glycerophosphodiester phosphodiesterase (Glycerophosphoethanolamine), encoded by k141_37_168 or k141_39_102.
- Glycerophosphoserine + H2O → Glycerol 3-phosphate + H+ + L-Serine in the extracellular space. Glycerophosphodiester phosphodiesterase (Glycerophosphoserine), encoded by k141_37_168 or k141_39_102.
- Glycerophosphoglycerol [extracellular space] + H2O [cytosol] → Glycerol 3-phosphate [cytosol] + Glycerol [cytosol] + H+ [cytosol]. Glycerophosphodiester phosphodiesterase (Glycerophosphoglycerol), encoded by k141_37_168 or k141_39_102.
- ATP + Glycerol → ADP + Glycerol 3-phosphate + H+ in the cytosol. Glycerol kinase (reversible), encoded by k141_55_6.
- H2O + NAD+ ⇌ AMP + NMN + 2 H+ in the cytosol. NAD diphosphatase, peroxisomal, encoded by k141_17_29.

Genes: k141_28_47, k141_28_48, k141_40_25, k141_55_6, k141_37_168, k141_39_102, k141_17_29